# Nicotinate and nicotinamide metabolism - Pseudoalteromonas sp. CF6-2
KEGG pathway pscf00760
Organism: Pseudoalteromonas sp. CF6-2 (Prokaryotes > Bacteria > other Gammaproteobacteria > Pseudoalteromonas)
Projected from a reference pathway through KEGG orthologs, so not all of it need apply to this organism.
Only part of this genome's gene assignments is listed here.
Class: Metabolism > Metabolism of cofactors and vitamins

## NAD biosynthesis, aspartate => quinolinate => NAD (module M00115, complete in this genome)
1. L-Aspartate => Iminoaspartate. L-Aspartate + Oxygen <=> Iminoaspartate + Hydrogen peroxide (R00481, EC 1.4.3.16). Catalysed by L-aspartate oxidase: nadB (L3Q70_12175).
2. Iminoaspartate => Quinolinate. Quinolinate + 2 H2O + Orthophosphate <=> Iminoaspartate + Glycerone phosphate (R04292, EC 2.5.1.72). Catalysed by quinolinate synthase: nadA (L3Q70_09630).
3. Quinolinate => Nicotinate D-ribonucleotide. Nicotinate D-ribonucleotide + Diphosphate + CO2 <=> Quinolinate + 5-Phospho-alpha-D-ribose 1-diphosphate (R03348, EC 2.4.2.19). Catalysed by nicotinate-nucleotide pyrophosphorylase (carboxylating): nadC (L3Q70_02650).
4. Nicotinate D-ribonucleotide <=> Deamino-NAD+. ATP + Nicotinate D-ribonucleotide <=> Diphosphate + Deamino-NAD+ (R03005, EC 2.7.7.18). Catalysed by nicotinate-nucleotide adenylyltransferase: nadD (L3Q70_06125).
5. Deamino-NAD+ => NAD+. ATP + Deamino-NAD+ + Ammonia <=> AMP + Diphosphate + NAD+ (R00189, EC 6.3.1.5). Catalysed by NAD+ synthase: nadE (L3Q70_00450).

## Further reactions
Succinate semialdehyde => Succinate. Succinate semialdehyde + NAD+ + H2O <=> Succinate + NADH + H+ (R00713, EC 1.2.1.16). Catalysed by succinate-semialdehyde dehydrogenase / glutarate-semialdehyde dehydrogenase: L3Q70_01600.
Succinate semialdehyde => Succinate. Succinate semialdehyde + NADP+ + H2O <=> Succinate + NADPH + H+ (R00714, EC 1.2.1.16, 1.2.1.79). Catalysed by succinate-semialdehyde dehydrogenase / glutarate-semialdehyde dehydrogenase: L3Q70_01600.
Nicotinate D-ribonucleotide => Nicotinate D-ribonucleoside. Nicotinate D-ribonucleotide + H2O <=> Nicotinate D-ribonucleoside + Orthophosphate (R03346, EC 3.1.3.5). Catalysed by 5'/3'-nucleotidase: surE (L3Q70_13100); 5'-nucleotidase / UDP-sugar diphosphatase: ushA (L3Q70_17550).
Nicotinate D-ribonucleoside <=> Nicotinate. Nicotinate D-ribonucleoside + Orthophosphate <=> Nicotinate + alpha-D-Ribose 1-phosphate + H+ (R02295, EC 2.4.2.1). Catalysed by purine-nucleoside phosphorylase: deoD (L3Q70_16890).
Deamino-NAD+ => Nicotinate D-ribonucleotide. Deamino-NAD+ + H2O <=> AMP + Nicotinate D-ribonucleotide (R03004, EC 3.6.1.22, 3.6.1.9). Catalysed by NAD+ diphosphatase: nudC (L3Q70_06830); nucleoside triphosphate diphosphatase: mazG (L3Q70_12100).
NAD+ => Nicotinamide D-ribonucleotide. NAD+ + H2O <=> AMP + Nicotinamide D-ribonucleotide (R00103, EC 3.6.1.22, 3.6.1.9). Catalysed by NAD+ diphosphatase: nudC; nucleoside triphosphate diphosphatase: mazG.
Nicotinamide D-ribonucleotide <=> NAD+. ATP + Nicotinamide D-ribonucleotide <=> Diphosphate + NAD+ (R00137, EC 2.7.7.18). Catalysed by nicotinate-nucleotide adenylyltransferase: nadD.
NAD+ => NADP+. ATP + NAD+ <=> ADP + NADP+ (R00104, EC 2.7.1.23). Catalysed by NAD+ kinase: nadK (L3Q70_06735).
NAD+ <=> NADP+. NADPH + NAD+ <=> NADP+ + NADH (R00112, EC 1.6.1.1). Catalysed by NAD(P) transhydrogenase: sthA (L3Q70_15800).
Nicotinamide D-ribonucleotide => Nicotinamide-beta-riboside. Nicotinamide D-ribonucleotide + H2O <=> Nicotinamide-beta-riboside + Orthophosphate (R02323, EC 3.1.3.5). Catalysed by 5'/3'-nucleotidase: surE; 5'-nucleotidase / UDP-sugar diphosphatase: ushA.
Nicotinamide-beta-riboside <=> Nicotinamide. Nicotinamide-beta-riboside + Orthophosphate <=> Nicotinamide + alpha-D-Ribose 1-phosphate (R02294, EC 2.4.2.1). Catalysed by purine-nucleoside phosphorylase: deoD.

## Modules complete in this genome
NAD biosynthesis, aspartate => quinolinate => NAD (M00115)
